One subsystem of AGORA 1.03 Corynebacterium glucuronolyticum ATCC 51867, a genome-scale metabolic model of Corynebacterium glucuronolyticum ATCC 51867: 18 reactions and 5 genes.

1. Hydrolysis of L-alanyl-L-aspartate
   L-alanyl-L-aspartate + H2O ⇌ L-alanine + L-aspartate(1-)  (cytosol)
   Genes: (g.2213.peg.376 or g.2213.peg.443) or g.2213.peg.661 or g.2213.peg.2356 or g.2213.peg.2435

2. Hydrolysis of L-alanyl-L-glutamine
   L-alanyl-L-glutamine + H2O ⇌ L-alanine + L-glutamine  (cytosol)
   Genes: (g.2213.peg.443 or g.2213.peg.376) or g.2213.peg.661 or g.2213.peg.2356 or g.2213.peg.2435

3. Hydrolysis of L-alanyl-L-glutamate
   L-alanyl-L-glutamate + H2O ⇌ L-alanine + L-glutamate(1-)  (cytosol)
   Genes: (g.2213.peg.376 or g.2213.peg.443) or g.2213.peg.661 or g.2213.peg.2356 or g.2213.peg.2435

4. Hydrolysis of L-alanylglycine
   L-alanylglycine + H2O ⇌ L-alanine + Glycine  (cytosol)
   Genes: (g.2213.peg.376 or g.2213.peg.443) or g.2213.peg.661 or g.2213.peg.2356 or g.2213.peg.2435

5. Hydrolysis of L-alanyl-L-histidine
   L-alanyl-L-histidine + H2O ⇌ L-alanine + L-histidine  (cytosol)
   Genes: (g.2213.peg.443 or g.2213.peg.376) or g.2213.peg.661 or g.2213.peg.2356 or g.2213.peg.2435

6. Hydrolysis of L-alanyl-L-leucine
   L-alanyl-L-leucine + H2O ⇌ L-alanine + L-leucine  (cytosol)
   Genes: (g.2213.peg.443 or g.2213.peg.376) or g.2213.peg.661 or g.2213.peg.2356 or g.2213.peg.2435

7. Hydrolysis of L-alanyl-L-threonine
   L-alanyl-L-threonine + H2O ⇌ L-alanine + L-threonine  (cytosol)
   Genes: (g.2213.peg.376 or g.2213.peg.443) or g.2213.peg.661 or g.2213.peg.2356 or g.2213.peg.2435

8. Hydrolysis of L-methionyl-L-alanine
   H2O + L-methionyl-L-alanine ⇌ L-alanine + L-methionine  (cytosol)
   Genes: (g.2213.peg.376 or g.2213.peg.443) or g.2213.peg.661 or g.2213.peg.2356 or g.2213.peg.2435

9. Hydrolysis of Glycyl-L-methionine
   Glycyl-L-methionine + H2O ⇌ Glycine + L-methionine  (cytosol)
   Genes: (g.2213.peg.443 or g.2213.peg.376) or g.2213.peg.661 or g.2213.peg.2356 or g.2213.peg.2435

10. Hydrolysis of Glycyl-L-asparagine
   Glycyl-L-asparagine + H2O ⇌ L-asparagine + Glycine  (cytosol)
   Genes: (g.2213.peg.443 or g.2213.peg.376) or g.2213.peg.661 or g.2213.peg.2356 or g.2213.peg.2435

11. Hydrolysis of Glycyl-L-aspartate
   Glycyl-L-aspartate + H2O ⇌ L-aspartate(1-) + Glycine  (cytosol)
   Genes: (g.2213.peg.443 or g.2213.peg.376) or g.2213.peg.661 or g.2213.peg.2356 or g.2213.peg.2435

12. Hydrolysis of Glycyl-L-glutamine
   Glycyl-L-glutamine + H2O ⇌ L-glutamine + Glycine  (cytosol)
   Genes: (g.2213.peg.376 or g.2213.peg.443) or g.2213.peg.661 or g.2213.peg.2356 or g.2213.peg.2435

13. Hydrolysis of Glycyl-L-glutamate
   Glycyl-L-glutamate + H2O ⇌ L-glutamate(1-) + Glycine  (cytosol)
   Genes: (g.2213.peg.443 or g.2213.peg.376) or g.2213.peg.661 or g.2213.peg.2356 or g.2213.peg.2435

14. Hydrolysis of Glycylleucine, EC 3.4.11.2
   Glycylleucine + H2O ⇌ Glycine + L-leucine  (cytosol)
   Genes: (g.2213.peg.376 or g.2213.peg.443) or g.2213.peg.661 or g.2213.peg.2356 or g.2213.peg.2435

15. Hydrolysis of Glycylphenylalanine, EC 3.4.11.2, 3.4.13
   Glycylphenylalanine + H2O ⇌ Glycine + L-phenylalanine  (cytosol)
   Genes: (g.2213.peg.376 or g.2213.peg.443) or g.2213.peg.661 or g.2213.peg.2356 or g.2213.peg.2435

16. Hydrolysis of Prolylglycine, EC 3.4.13.18
   Glycylproline + H2O ⇌ Glycine + L-proline  (cytosol)
   Genes: (g.2213.peg.376 or g.2213.peg.443) or g.2213.peg.661 or g.2213.peg.2356 or g.2213.peg.2435

17. Hydrolysis of Glycyl-L-tyrosine
   Glycyl-L-tyrosine + H2O ⇌ Glycine + L-tyrosine  (cytosol)
   Genes: (g.2213.peg.376 or g.2213.peg.443) or g.2213.peg.661 or g.2213.peg.2356 or g.2213.peg.2435

18. Gly-Cys aminopeptidase
   Gly-Cys + H2O → L-cysteine + Glycine  (cytosol)
   Genes: (g.2213.peg.443 or g.2213.peg.376) or g.2213.peg.661 or g.2213.peg.2356 or g.2213.peg.2435

Subsystem: Peptide metabolism